Pyruvate metabolism in Lactobacillus fermentum IFO 3956
Subsystem of EMBL GEMs Lactobacillus fermentum IFO 3956, a genome-scale metabolic model of Lactobacillus fermentum IFO 3956. It holds 8 reactions and 10 genes.
The model file names no subsystems; reactions are grouped by the subsystem or pathway that their identifiers have in BiGG, VMH, KEGG or MetaCyc, so a group may be only a fragment of its pathway.

- Acetate + ATP <=> Acetyl phosphate + ADP in the cytosol. Acetate kinase (EC 2.7.2.15), encoded by WP_003686075.1.
- Acetyl-CoA + Phosphate <=> Acetyl phosphate + Coenzyme A in the cytosol. Phosphotransacetylase (EC 2.3.1.8), encoded by WP_012390880.1.
- L-Lactate <=> D-Lactate in the cytosol. Lactate racemase (EC 5.1.2.1), encoded by WP_012391746.1.
- D-Lactate + Nicotinamide adenine dinucleotide <=> H+ + Nicotinamide adenine dinucleotide - reduced + Pyruvate in the cytosol. D-lactate dehydrogenase (EC 1.1.1.28), encoded by WP_012390667.1 or WP_012391026.1 or WP_012391772.1.
- Reduced glutathione + D-Lactaldehyde + Nicotinamide adenine dinucleotide <=> H+ + (R)-S-Lactoylglutathione + Nicotinamide adenine dinucleotide - reduced in the cytosol. D-Lactaldehyde NAD+ oxidoreductase (glutathione-formylating), no gene assigned.
- Acetaldehyde + Coenzyme A + Nicotinamide adenine dinucleotide <=> Acetyl-CoA + H+ + Nicotinamide adenine dinucleotide - reduced in the cytosol. Acetaldehyde dehydrogenase (acetylating) (EC 1.2.1.10), encoded by adhE.
- Acetaldehyde + H+ + Nicotinamide adenine dinucleotide - reduced => Ethanol + Nicotinamide adenine dinucleotide in the cytosol. Alcohol dehydrogenase  reverse rxn  acetaldehyde   ethanol (EC 1.1.1.71), encoded by WP_012391602.1 or WP_080503661.1.
- Ethanol + Nicotinamide adenine dinucleotide <=> Acetaldehyde + H+ + Nicotinamide adenine dinucleotide - reduced in the cytosol. Alcohol dehydrogenase (ethanol) (EC 1.1.1.71), encoded by WP_012390783.1 or WP_012391602.1 or WP_080503661.1.

Genes: adhE, WP_003686075.1, WP_012391602.1, WP_080503661.1, WP_012390783.1, WP_012391746.1, WP_012390667.1, WP_012391026.1, WP_012391772.1, WP_012390880.1